AGORA2 Klebsiella pneumoniae UHKPC09: Squalene and cholesterol synthesis
Organism: Klebsiella pneumoniae UHKPC09
4 reactions and 9 genes.
Reactions are grouped by the subsystem they have in other AGORA2 strains.

1. Diphosphomevalonate Decarboxylase, Cytosol (DPMVDc)
   (R)-5-Diphosphomevalonate + ATP => ADP + CO2 + Isopentenyl diphosphate + phosphate  (cytoplasm)
   Genes: WP_002884329.1

2. Isopentenyl-Diphosphate D-Isomerase (IPDDI), EC 5.3.3.2
   Isopentenyl diphosphate <=> Dimethylallyl diphosphate  (cytoplasm)
   Genes: WP_002916298.1 or HK31_RS02085

3. (2E,6E)-farnesyl-diphosphate diphosphate-lyase(alpha-farnesene-forming) (FDPDPL)
   Farnesyl diphosphate <=> alpha-Farnesene + Diphosphate  (cytoplasm)
   Genes: HK31_RS04525 or WP_002913342.1

4. Mevalonate Kinase (ATP) Cytosol (MEVK1c)
   ATP + (R)-mevalonate => (R)-5-phosphonatomevalonate(3-) + ADP + H+  (cytoplasm)
   Genes: WP_004151801.1 or WP_002890286.1 or WP_004151053.1 or HK31_RS15335

Genes: WP_002884329.1, HK31_RS04525, WP_002913342.1, WP_002916298.1, HK31_RS02085, WP_004151801.1, WP_002890286.1, WP_004151053.1, HK31_RS15335